Mada106 (Talon-Jost/SynCom): 4-hydroxy-2(1H)-quinolone biosynthesis
Organism: an organism or community that the file does not name
4 reactions and 3 genes.

1. chorismate pyruvate-lyase (amino-accepting; anthranilate-forming), EC 4.1.3.27
   NH3 + Chorismate -> H2O + H+ + Pyruvate + Anthranilate  (cytosol)
   Genes: gnl_DSMZ_unitig_0_quiver_consensus_1759332_1757959 and gnl_DSMZ_unitig_0_quiver_consensus_22735_23352

2. Anthranilate:CoA ligase (AMP-forming), EC 6.2.1.32
   ATP + CoA + Anthranilate -> PPi + AMP + Anthranilyl-CoA  (cytosol)
   Genes: gnl_DSMZ_unitig_0_quiver_consensus_905742_904285

3. Chorismate pyruvate-lyase (amino-accepting), EC 4.1.3.27
   L-Glutamine + Chorismate -> H+ + Pyruvate + L-Glutamate + Anthranilate  (cytosol)
   Genes: gnl_DSMZ_unitig_0_quiver_consensus_1759332_1757959 and gnl_DSMZ_unitig_0_quiver_consensus_22735_23352

4. N-Methylanthranilate:CoA ligase (AMP-forming), EC 6.2.1.32
   ATP + CoA + N-Methylanthranilate -> PPi + AMP + N-Methylanthraniloyl-CoA  (cytosol)
   Genes: gnl_DSMZ_unitig_0_quiver_consensus_905742_904285